Nucleotide Salvage Pathway in Agrobacterium rhizogenes OK036
Subsystem of EMBL GEMs Agrobacterium rhizogenes OK036, a genome-scale metabolic model of Agrobacterium rhizogenes OK036. It holds 110 reactions and 93 genes.
The model file names no subsystems; reactions are grouped by the subsystem or pathway that their identifiers have in BiGG, VMH, KEGG or MetaCyc, so a group may be only a fragment of its pathway.

1. 2',3'-cyclic-nucleotide phosphodiesterase (UMP) (periplasm) (23PDE2pp), EC 3.1.4.16
   2',3'-Cyclic UMP + H2O -> 3'-UMP + H+  (periplasm)
   Genes: WP_034480473.1

2. 3'-nucleotidase (UMP) (periplasm) (3NTD2pp), EC 3.1.3.6
   3'-UMP + H2O -> Phosphate + Uridine  (periplasm)
   Genes: WP_034480473.1

3. 2',3'-cyclic-nucleotide phosphodiesterase (CMP) (periplasm) (23PDE4pp), EC 3.1.4.16
   2',3'-Cyclic CMP + H2O -> 3'-cmp + H+  (periplasm)
   Genes: WP_034480473.1

4. 3'-nucleotidase (CMP) (periplasm) (3NTD4pp), EC 3.1.3.6
   3'-cmp + H2O -> Cytidine + Phosphate  (periplasm)
   Genes: WP_034480473.1

5. 2',3'-cyclic-nucleotide phosphodiesterase (AMP) (periplasm) (23PDE7pp), EC 3.1.4.16
   2',3'-Cyclic AMP + H2O -> 3'-AMP + H+  (periplasm)
   Genes: WP_034480473.1

6. 3'-nucleotidase (AMP) (periplasm) (3NTD7pp), EC 3.1.3.6
   3'-AMP + H2O -> Adenosine + Phosphate  (periplasm)
   Genes: WP_034480473.1

7. 2',3'-cyclic-nucleotide phosphodiesterase (GMP) (periplasm) (23PDE9pp), EC 3.1.4.16
   2',3'-Cyclic GMP + H2O -> 3'-GMP + H+  (periplasm)
   Genes: WP_034480473.1

8. 3'-nucleotidase (GMP) (periplasm) (3NTD9pp), EC 3.1.3.6
   3'-GMP + H2O -> Guanosine + Phosphate  (periplasm)
   Genes: WP_034480473.1

9. Adenylate kinase (ADK1), EC 2.7.4.3
   AMP + ATP <-> 2 ADP  (cytosol)
   Genes: WP_034480429.1

10. Adentylate kinase (GTP) (ADK3), EC 2.7.4.4
   AMP + GTP <-> ADP + GDP  (cytosol)
   Genes: WP_034480429.1

11. Adenylate cyclase (ADNCYC), EC 4.6.1.1
   ATP -> CAMP + Diphosphate  (cytosol)
   Genes: WP_034477425.1 or WP_034478194.1 or WP_034484967.1 or WP_034488927.1 or (WP_034483570.1 and WP_034484967.1)

12. 3',5'-cyclic-nucleotide phosphodiesterase (PDE1), EC 3.1.4.53
   CAMP + H2O -> AMP + H+  (cytosol)
   Genes: WP_034482343.1 or WP_034483939.1 or WP_034484529.1 or WP_034486612.1 or WP_080740144.1

13. AMP nucleosidase (AMPN), EC 3.2.2.4
   AMP + H2O -> Adenine + Alpha-D-Ribose 5-phosphate  (cytosol)
   Genes: WP_034487608.1

14. Adenine deaminase (ADD), EC 3.5.4.2
   Adenine + H+ + H2O -> Hypoxanthine + Ammonium  (cytosol)
   Genes: WP_034476609.1 or WP_034484854.1 or WP_034489530.1

15. Hypoxanthine dehydrogenase (HXAND), EC 1.17.1.4
   H2O + Hypoxanthine + NAD+ -> H+ + NADH + Xanthine  (cytosol)
   Genes: WP_034477446.1 or WP_034477447.1 or WP_034485891.1 or WP_051983192.1 or (WP_034476579.1 and WP_034482041.1)

16. Purine-nucleoside phosphorylase (Xanthosine) (PUNP7), EC 2.4.2.1
   Phosphate + Xanthosine <-> Alpha-D-Ribose 1-phosphate + Xanthine  (cytosol)
   Genes: WP_034489372.1

17. Purine-nucleoside phosphorylase (Adenosine) (PUNP1), EC 2.4.2.1
   Adenosine + Phosphate <-> Adenine + Alpha-D-Ribose 1-phosphate  (cytosol)
   Genes: WP_034489372.1

18. Adenine phosphoribosyltransferase (ADPT), EC 2.4.2.8
   Adenine + 5-Phospho-alpha-D-ribose 1-diphosphate -> AMP + Diphosphate  (cytosol)
   Genes: WP_034476679.1 or WP_034481855.1

19. Purine-nucleoside phosphorylase (Deoxyadenosine) (PUNP2), EC 2.4.2.1
   Deoxyadenosine + Phosphate <-> 2-Deoxy-D-ribose 1-phosphate + Adenine  (cytosol)
   Genes: WP_034489372.1

20. Deoxyuridine phosphorylase (DURIPP), EC 2.4.2.4
   Deoxyuridine + Phosphate <-> 2-Deoxy-D-ribose 1-phosphate + Uracil  (cytosol)
   Genes: WP_034489366.1 or WP_034489372.1

21. Purine-nucleoside phosphorylase (Deoxyguanosine) (PUNP4), EC 2.4.2.4
   Deoxyguanosine + Phosphate <-> 2-Deoxy-D-ribose 1-phosphate + Guanine  (cytosol)
   Genes: WP_034489372.1

22. Purine-nucleoside phosphorylase (Deoxyinosine) (PUNP6), EC 2.4.2.4
   Deoxyinosine + Phosphate <-> 2-Deoxy-D-ribose 1-phosphate + Hypoxanthine  (cytosol)
   Genes: WP_034489372.1

23. Thymidine phosphorylase (TMDPP), EC 2.4.2.4
   Phosphate + Thymidine <-> 2-Deoxy-D-ribose 1-phosphate + Thymine  (cytosol)
   Genes: WP_034489366.1

24. Hypoxanthine phosphoribosyltransferase (Hypoxanthine) (HXPRT), EC 2.4.2.8
   Hypoxanthine + 5-Phospho-alpha-D-ribose 1-diphosphate -> IMP + Diphosphate  (cytosol)
   Genes: WP_034480463.1 or WP_034481855.1

25. Purine-nucleoside phosphorylase (Inosine) (PUNP5), EC 2.4.2.15
   Inosine + Phosphate <-> Hypoxanthine + Alpha-D-Ribose 1-phosphate  (cytosol)
   Genes: WP_034489372.1

26. Purine-nucleoside phosphorylase (Guanosine) (PUNP3), EC 2.4.2.15
   Guanosine + Phosphate <-> Guanine + Alpha-D-Ribose 1-phosphate  (cytosol)
   Genes: WP_034489372.1

27. Guanine deaminase (GUAD), EC 3.5.4.3
   Guanine + H+ + H2O -> Ammonium + Xanthine  (cytosol)
   Genes: WP_034476571.1 or WP_034482049.1 or WP_034485678.1

28. Xanthine dehydrogenase (XAND), EC 1.17.1.4
   H2O + NAD+ + Xanthine -> H+ + NADH + Urate  (cytosol)
   Genes: WP_034477446.1 or WP_034477447.1 or WP_034485891.1 or WP_051983192.1 or (WP_034476579.1 and WP_034482041.1)

29. Xanthine phosphoribosyltransferase (XPPT), EC 2.4.2.8
   5-Phospho-alpha-D-ribose 1-diphosphate + Xanthine -> Diphosphate + Xanthosine 5'-phosphate  (cytosol)
   Genes: WP_034480463.1 or WP_034481855.1

30. 5'-nucleotidase (XMP) (NTD10), EC 3.1.3.5
   H2O + Xanthosine 5'-phosphate -> Phosphate + Xanthosine  (cytosol)
   Genes: WP_034480473.1

31. Xanthosine hydrolase (XTSNH), EC 3.2.2.1
   H2O + Xanthosine -> D-Ribose + Xanthine  (cytosol)
   Genes: WP_034488883.1 or WP_034489528.1

32. Guanine phosphoribosyltransferase (GUAPRT), EC 2.4.2.8
   Guanine + 5-Phospho-alpha-D-ribose 1-diphosphate -> GMP + Diphosphate  (cytosol)
   Genes: WP_034480463.1 or WP_034481855.1

33. Guanylate kinase (GMP:ATP) (GK1), EC 2.7.4.8
   ATP + GMP <-> ADP + GDP  (cytosol)
   Genes: WP_034487426.1

34. 5'-nucleotidase (GMP) (NTD9), EC 3.1.3.5
   GMP + H2O -> Guanosine + Phosphate  (cytosol)
   Genes: WP_034480473.1

35. Pyrimidine oxygenase (PYROX)
   H+ + NADH + O2 + Uracil -> NAD+ + Ureidoacrylate peracid  (cytosol)
   Genes: (WP_034476365.1 and WP_034478905.1) or (WP_034476365.1 and WP_034482174.1)

36. Peroxyureidoacrylate hydrolase (URACPAH), EC 3.5.1.110
   H2O + Ureidoacrylate peracid -> Carbamate + H+ + Peroxyaminoacrylate  (cytosol)
   Genes: WP_034485886.1 or WP_034489855.1

37. Carbamate deaminase (CBMD), EC 4.2.1.104
   Carbamate + 2 H+ -> CO2 + Ammonium  (cytosol)
   Genes: none (spontaneous)

38. Peroxyaminoacrylate reductase (POAACR)
   NADH + Peroxyaminoacrylate -> 3-Aminoacrylate + H2O + NAD+  (cytosol)
   Genes: WP_034479098.1

39. 3-aminoacrylate hydrolase (3AMACHYD), EC 3.5.1.-
   3-Aminoacrylate + H+ + H2O -> Malonate semialdehyde + Ammonium  (cytosol)
   Genes: WP_034478439.1 or WP_034478603.1

40. Uracil phosphoribosyltransferase (UPPRT), EC 2.4.2.9
   5-Phospho-alpha-D-ribose 1-diphosphate + Uracil -> Diphosphate + UMP  (cytosol)
   Genes: WP_034489359.1

41. 5'-nucleotidase (UMP) (NTD2), EC 3.1.3.5
   H2O + UMP -> Phosphate + Uridine  (cytosol)
   Genes: WP_034480473.1 or WP_051983022.1

42. Uridine kinase  ATPUridine (URIK1), EC 2.7.1.48
   ATP + Uridine -> ADP + H+ + UMP  (cytosol)
   Genes: WP_034481720.1 or WP_034488815.1

43. UMP kinase (UMPK), EC 2.7.4.4
   ATP + UMP <-> ADP + UDP  (cytosol)
   Genes: WP_034480604.1 or WP_034485468.1

44. Uridine kinase (GTP:Uridine) (URIK2), EC 2.7.1.48
   GTP + Uridine -> GDP + H+ + UMP  (cytosol)
   Genes: WP_034481720.1 or WP_034488815.1

45. Ap4A synthetase (AP4AS), EC 2.7.7
   2 ATP + H+ -> P1,P4-Bis(5'-adenosyl) tetraphosphate + Diphosphate  (cytosol)
   Genes: WP_034483237.1

46. Ap4A hydrolase (AP4AH), EC 3.6.1.41
   P1,P4-Bis(5'-adenosyl) tetraphosphate + H2O -> 2 ADP + 2 H+  (cytosol)

47. ATP amine hydrolysis (spontaneous) (ATPHs), EC 3.5.4.18
   ATP + H+ + H2O -> ITP + Ammonium  (cytosol)
   Genes: none (spontaneous)

48. Adentylate kinase (ITP) (ADK4)
   AMP + ITP <-> ADP + IDP  (cytosol)
   Genes: WP_034480429.1

49. Nucleoside-triphosphatase (ITP) (NTP10), EC 3.6.1.5
   H2O + ITP -> H+ + IDP + Phosphate  (cytosol)
   Genes: WP_080740404.1

50. Nucleoside triphosphate pyrophosphorylase (itp) (NTPP9), EC 3.6.1.8
   H2O + ITP -> H+ + IMP + Diphosphate  (cytosol)
   Genes: WP_034488969.1

51. Cytosine deaminase (CSND), EC 3.5.4.1
   Cytosine + H+ + H2O -> Ammonium + Uracil  (cytosol)
   Genes: WP_034477277.1 or WP_034479391.1 or WP_034482330.1 or WP_034485695.1

52. Cytidylate kinase (CMP) (CYTK1), EC 2.7.4.25
   ATP + CMP <-> ADP + CDP  (cytosol)
   Genes: WP_034485468.1

53. Nucleoside-diphosphate kinase (ATP:CDP) (NDPK3), EC 2.7.4.6
   ATP + CDP <-> ADP + CTP  (cytosol)
   Genes: WP_034480429.1 or WP_034487391.1

54. Nucleoside-triphosphatase (CTP) (NTP5), EC 3.6.1.5
   CTP + H2O -> CDP + H+ + Phosphate  (cytosol)
   Genes: WP_080740404.1

55. Ribonucleoside-diphosphate reductase (CDP) (RNDR3), EC 1.17.4.1
   CDP + Reduced thioredoxin -> DCDP + H2O + Oxidized thioredoxin  (cytosol)
   Genes: WP_034480461.1 or WP_034481358.1 or (WP_034479167.1 and WP_034479663.1)

56. Cytidylate kinase (dCMP) (CYTK2), EC 2.7.4.25
   ATP + DCMP <-> ADP + DCDP  (cytosol)
   Genes: WP_034485468.1

57. Nucleoside-diphosphate kinase (ATP:dCDP) (NDPK7), EC 2.7.4.6
   ATP + DCDP <-> ADP + DCTP  (cytosol)
   Genes: WP_034480429.1 or WP_034487391.1

58. Nucleoside triphosphate pyrophosphorylase (dctp) (NTPP3), EC 3.6.1.65
   DCTP + H2O -> DCMP + H+ + Diphosphate  (cytosol)
   Genes: WP_034480649.1 or WP_034481914.1 or WP_051983135.1

59. 5'-nucleotidase (dCMP) (NTD3), EC 3.1.3.89
   DCMP + H2O -> Deoxycytidine + Phosphate  (cytosol)
   Genes: WP_034480473.1

60. Deoxycytidine deaminase (DCYTD), EC 3.5.4.5
   Deoxycytidine + H+ + H2O -> Deoxyuridine + Ammonium  (cytosol)
   Genes: WP_034489374.1

61. Deoxyuridine kinase (ATP:Deoxyuridine) (DURIK1), EC 2.7.1.21
   ATP + Deoxyuridine -> ADP + DUMP + H+  (cytosol)
   Genes: WP_034476616.1

62. 5'-nucleotidase (dUMP) (NTD1), EC 3.1.3.89
   DUMP + H2O -> Deoxyuridine + Phosphate  (cytosol)
   Genes: WP_034480473.1 or WP_051983022.1

63. Thymidylate synthase (TMDS), EC 2.1.1.45
   DUMP + 5,10-Methylenetetrahydrofolate -> 7,8-Dihydrofolate + DTMP  (cytosol)
   Genes: WP_034477061.1 or WP_034485123.1

64. DTMP kinase (DTMPK), EC 2.7.4.9
   ATP + DTMP <-> ADP + DTDP  (cytosol)
   Genes: WP_034480735.1

65. Nucleoside-diphosphate kinase (ATP:dTDP) (NDPK4), EC 2.7.4.6
   ATP + DTDP <-> ADP + DTTP  (cytosol)
   Genes: WP_034480429.1 or WP_034487391.1

66. Nucleoside triphosphate pyrophosphorylase (dttp) (NTPP7), EC 3.6.1.19
   DTTP + H2O -> DTMP + H+ + Diphosphate  (cytosol)
   Genes: WP_034480649.1

67. 5'-nucleotidase (dTMP) (NTD5), EC 3.1.3.89
   DTMP + H2O -> Phosphate + Thymidine  (cytosol)
   Genes: WP_034480473.1 or WP_051983022.1

68. Thymidine kinase (ATP:thymidine) (TMDK1), EC 2.7.1.21
   ATP + Thymidine -> ADP + DTMP + H+  (cytosol)
   Genes: WP_034476616.1

69. Uridylate kinase (dUMP) (URIDK2r), EC 2.7.4.9
   ATP + DUMP <-> ADP + DUDP  (cytosol)
   Genes: WP_034480604.1

70. Nucleoside-diphosphate kinase (ATP:dUDP) (NDPK6), EC 2.7.4.6
   ATP + DUDP <-> ADP + DUTP  (cytosol)
   Genes: WP_034480429.1 or WP_034487391.1

71. DUTP diphosphatase (DUTPDP), EC 3.6.1.23
   DUTP + H2O -> DUMP + H+ + Diphosphate  (cytosol)
   Genes: WP_034489040.1

72. Ribonucleoside-diphosphate reductase (CDP) (glutaredoxin) (RNDR3b)
   CDP + Glutaredoxin (reduced) -> DCDP + Glutaredoxin (oxidized) + H2O  (cytosol)
   Genes: (WP_034477428.1 and WP_034479167.1 and WP_034479663.1) or (WP_034479167.1 and WP_034479663.1 and WP_034481923.1)

73. Nucleoside triphosphate pyrophosphorylase (ctp) (NTPP4), EC 3.6.1.8
   CTP + H2O -> CMP + H+ + Diphosphate  (cytosol)
   Genes: WP_034480649.1 or WP_034481914.1 or WP_051983135.1

74. Diguanylate cyclase (DGUNC)
   2 GTP -> 2 Diphosphate + Cyclic diguanosine monophosphate  (cytosol)
   Genes: WP_034477018.1 or WP_034477348.1 or WP_034478383.1 or WP_034478543.1 or WP_034479619.1 or WP_034481368.1 or WP_034482779.1 or WP_034484990.1 or WP_034486269.1 or WP_034486489.1 or WP_034486917.1 or WP_034487035.1 or WP_051983150.1 or WP_051983170.1 or WP_080740108.1 or WP_080740245.1

75. GTP amine hydrolysis (spontaneous) (GTPHs)
   GTP + H+ + H2O -> Ammonium + XTP  (cytosol)
   Genes: none (spontaneous)

76. Nucleoside triphosphate pyrophosphorylase (xtp) (NTPP11), EC 3.6.1.66
   H2O + XTP -> H+ + Diphosphate + Xanthosine 5'-phosphate  (cytosol)
   Genes: WP_034488969.1

77. Guanylate cyclase (GUACYC), EC 4.6.1.2
   GTP -> 3',5'-Cyclic GMP + Diphosphate  (cytosol)
   Genes: WP_034484967.1

78. 3',5'-cyclic-nucleotide phosphodiesterase (PDE4), EC 3.1.4.35
   3',5'-Cyclic GMP + H2O -> GMP + H+  (cytosol)
   Genes: WP_034482343.1 or WP_034483939.1 or WP_034486612.1 or WP_080740144.1

79. Linear diguanylate phosphodiesterase (LDGUNPD)
   H2O + 5-Phosphoguanylyl(3->5)guanosine -> 2 GMP + H+  (cytosol)

80. Nucleoside-diphosphate kinase (ATP:GDP) (NDPK1), EC 2.7.4.6
   ATP + GDP <-> ADP + GTP  (cytosol)
   Genes: WP_034480429.1 or WP_034487391.1

81. Nucleoside-diphosphate kinase (ATP:UDP) (NDPK2), EC 2.7.4.6
   ATP + UDP <-> ADP + UTP  (cytosol)
   Genes: WP_034480429.1 or WP_034487391.1

82. Nucleoside triphosphate pyrophosphorylase (utp) (NTPP8), EC 3.6.1.8
   H2O + UTP -> H+ + Diphosphate + UMP  (cytosol)
   Genes: WP_034480649.1

83. Nicotinate-nucleotide adenylyltransferase (NNATr), EC 2.7.7.18
   ATP + H+ + Nicotinate D-ribonucleotide <-> Deamino-NAD+ + Diphosphate  (cytosol)
   Genes: WP_034481245.1 or WP_051983343.1

84. 5'-nucleotidase (CMP) (NTD4), EC 3.1.3.91
   CMP + H2O -> Cytidine + Phosphate  (cytosol)
   Genes: WP_034480473.1

85. Cytidine deaminase (CYTD), EC 3.5.4.5
   Cytidine + H+ + H2O -> Ammonium + Uridine  (cytosol)
   Genes: WP_034489374.1

86. ATP:cytidine 5'-phosphotransferase (CYTDK1), EC 2.7.1.48
   ATP + Cytidine -> ADP + CMP + H+  (cytosol)
   Genes: WP_034481720.1 or WP_034488815.1

87. Cytidine kinase (GTP) (CYTDK2), EC 2.7.1.48
   Cytidine + GTP -> CMP + GDP + H+  (cytosol)
   Genes: WP_034481720.1 or WP_034488815.1

88. 5'-nucleotidase (AMP) (NTD7), EC 3.1.3.5
   AMP + H2O -> Adenosine + Phosphate  (cytosol)
   Genes: WP_034480473.1

89. Adenosine deaminase (ADA), EC 3.5.4.4
   Adenosine + H+ + H2O -> Inosine + Ammonium  (cytosol)
   Genes: WP_034489354.1

90. Inosine hydrolase (INSH), EC 3.2.2.8
   H2O + Inosine -> Hypoxanthine + D-Ribose  (cytosol)
   Genes: WP_034488883.1 or WP_034489528.1

91. Adenosine kinase (ADNK1), EC 2.7.1.74
   Adenosine + ATP -> ADP + AMP + H+  (cytosol)
   Genes: WP_034480429.1 or WP_034485379.1

92. Nucleoside-triphosphatase (GTP) (NTP3), EC 3.6.5.6
   GTP + H2O -> GDP + H+ + Phosphate  (cytosol)
   Genes: WP_080740404.1

93. Nucleoside triphosphate pyrophosphorylase (gtp) (NTPP2), EC 3.6.1.8
   GTP + H2O -> GMP + H+ + Diphosphate  (cytosol)
   Genes: WP_034479268.1 or WP_034480649.1 or WP_034481914.1 or WP_051983343.1

94. Nucleoside triphosphate pyrophosphorylase (atp) (NTPP6), EC 3.6.1.8
   ATP + H2O -> AMP + H+ + Diphosphate  (cytosol)
   Genes: WP_034480649.1

95. Ribonucleoside-diphosphate reductase (ADP) (RNDR1), EC 1.17.4.1
   ADP + Reduced thioredoxin -> DADP + H2O + Oxidized thioredoxin  (cytosol)
   Genes: WP_034480461.1 or WP_034481358.1

96. Deoxyadenylate kinase (DADK), EC 2.7.4.3
   ATP + DAMP <-> ADP + DADP  (cytosol)
   Genes: WP_034476660.1 or WP_034480429.1

97. Nucleoside-diphosphate kinase (ATP:dADP) (NDPK8), EC 2.7.4.6
   ATP + DADP <-> ADP + DATP  (cytosol)
   Genes: WP_034480429.1 or WP_034487391.1

98. Nucleoside triphosphate pyrophosphorylase (datp) (NTPP5), EC 3.6.1.19
   DATP + H2O -> DAMP + H+ + Diphosphate  (cytosol)
   Genes: WP_034480649.1

99. 5'-nucleotidase (dAMP) (NTD6), EC 3.1.3.89
   DAMP + H2O -> Deoxyadenosine + Phosphate  (cytosol)
   Genes: WP_034480473.1

100. Deoxyadenosine deaminase (DADA), EC 3.5.4.4
   Deoxyadenosine + H+ + H2O -> Deoxyinosine + Ammonium  (cytosol)
   Genes: WP_034489354.1

101. Ribonucleoside-diphosphate reductase (ADP) (glutaredoxin) (RNDR1b)
   ADP + Glutaredoxin (reduced) -> DADP + Glutaredoxin (oxidized) + H2O  (cytosol)
   Genes: (WP_034477428.1 and WP_034479167.1 and WP_034479663.1) or (WP_034479167.1 and WP_034479663.1 and WP_034481923.1)

102. Ribonucleoside-diphosphate reductase (GDP) (RNDR2), EC 1.17.4.1
   GDP + Reduced thioredoxin -> DGDP + H2O + Oxidized thioredoxin  (cytosol)
   Genes: WP_034480461.1 or WP_034481358.1 or (WP_034479167.1 and WP_034479663.1)

103. Deoxyguanylate kinase (dGMP:ATP) (DGK1), EC 2.7.4.8
   ATP + DGMP <-> ADP + DGDP  (cytosol)
   Genes: WP_034487426.1

104. Nucleoside-diphosphate kinase (ATP:dGDP) (NDPK5), EC 2.7.4.6
   ATP + DGDP <-> ADP + DGTP  (cytosol)
   Genes: WP_034480429.1 or WP_034487391.1

105. Nucleoside triphosphate pyrophosphorylase (dgtp) (NTPP1), EC 3.6.1.19
   DGTP + H2O -> DGMP + H+ + Diphosphate  (cytosol)
   Genes: WP_034479268.1 or WP_034480649.1 or WP_034481914.1 or WP_051983343.1

106. 5'-nucleotidase (dGMP) (NTD8), EC 3.1.3.89
   DGMP + H2O -> Deoxyguanosine + Phosphate  (cytosol)
   Genes: WP_034480473.1

107. Nucleoside triphosphate tripolyhydrolase (NTPTP1), EC 3.1.5.1
   DGTP + H2O -> Deoxyguanosine + Inorganic triphosphate  (cytosol)
   Genes: WP_034480517.1

108. Ribonucleoside-diphosphate reductase (GDP) (glutaredoxin) (RNDR2b)
   GDP + Glutaredoxin (reduced) -> DGDP + Glutaredoxin (oxidized) + H2O  (cytosol)
   Genes: (WP_034477428.1 and WP_034479167.1 and WP_034479663.1) or (WP_034479167.1 and WP_034479663.1 and WP_034481923.1)

109. Ribonucleoside-diphosphate reductase (UDP) (RNDR4), EC 1.17.4.1
   Reduced thioredoxin + UDP -> DUDP + H2O + Oxidized thioredoxin  (cytosol)
   Genes: WP_034480461.1 or WP_034481358.1

110. Ribonucleoside-diphosphate reductase (UDP) (glutaredoxin) (RNDR4b)
   Glutaredoxin (reduced) + UDP -> DUDP + Glutaredoxin (oxidized) + H2O  (cytosol)
   Genes: (WP_034477428.1 and WP_034479167.1 and WP_034479663.1) or (WP_034479167.1 and WP_034479663.1 and WP_034481923.1)